One subsystem of AGORA2 Veillonella parvula Te3 DSM 2008, a genome-scale metabolic model of Veillonella parvula Te3 DSM 2008, version 2.01: 7 reactions and 9 genes.

1. D-alanine transaminase, EC 2.6.1.21
   2-Oxoglutarate + D-alanine <-> D-Glutamate + Pyruvate  (cytosol)
   Genes: 479436.15.peg.419

2. glutamate racemase, EC 5.1.1.3
   D-Glutamate <-> L-glutamate  (cytosol)
   Genes: 479436.6.420.peg

3. L-Alanine Transaminase, EC 2.6.1.2
   2-Oxoglutarate + L-alanine <-> L-glutamate + Pyruvate  (cytosol)
   Genes: 479436.6.73.peg

4. Glutamine Synthetase, EC 6.3.1.2
   ATP + L-glutamate + Ammonium -> ADP + L-glutamine + H+ + phosphate  (cytosol)
   Genes: 479436.6.869_20.peg

5. L-Glutamate:NADP+ oxidoreductase (transaminating), EC 1.4.1.13
   2 L-glutamate + NADP+ <-> 2-Oxoglutarate + L-glutamine + H+ + NADPH  (cytosol)
   Genes: (479436.15.peg.1259 or 479436.15.peg.1707) and 479436.15.peg.1625

6. glutamate synthase (NADH2), EC 1.4.1.13
   2-Oxoglutarate + L-glutamine + H+ + NADH -> 2 L-glutamate + NAD+  (cytosol)
   Genes: 479436.6.1597_1.peg

7. glutamate synthase (NADPH), EC 1.4.1.13
   2-Oxoglutarate + L-glutamine + H+ + NADPH -> 2 L-glutamate + NADP+  (cytosol)
   Genes: 479436.6.peg.1240 or 479436.15.peg.1625

Subsystem: Glutamate metabolism